Cardiolipin Biosynthesis CL(i-14:0/i-12:0/i-13:0/i-17:0) (SMP0061784, PW062736)

Organism: Homo sapiens
Category: Disease

Summary
Cardiolipin (CL) is an important component of the inner mitochondrial membrane where it constitutes about 20% of the total lipid composition. It is essential for the optimal function of numerous enzymes that are involved in mitochondrial energy metabolism. (Wikipedia) Cardiolipin biosynthesis occurs mainly in the mitochondria, but there also exists an alternative synthesis route for CDP-diacylglycerol that takes place in the endoplasmic reticulum. This second route may supplement this pathway. All membrane-localized enzymes are coloured dark green in the image. First, dihydroxyacetone phosphate (or glycerone phosphate) from glycolysis is used by the cytosolic enzyme glycerol-3-phosphate dehydrogenase [NAD(+)] to synthesize sn-glycerol 3-phosphate. Second, the mitochondrial outer membrane enzyme glycerol-3-phosphate acyltransferase esterifies an acyl-group to the sn-1 position of sn-glycerol 3-phosphate to form 1-acyl-sn-glycerol 3-phosphate (lysophosphatidic acid or LPA). Third, the enzyme 1-acyl-sn-glycerol-3-phosphate acyltransferase converts LPA into phosphatidic acid (PA or 1,2-diacyl-sn-glycerol 3-phosphate) by esterifying an acyl-group to the sn-2 position of the glycerol backbone. PA is then transferred to the inner mitochondrial membrane to continue cardiolipin synthesis. Fourth, magnesium-dependent phosphatidate cytidylyltransferase catalyzes the conversion of PA into CDP-diacylglycerol. Fifth, CDP-diacylglycerol--glycerol-3-phosphate 3-phosphatidyltransferase synthesizes phosphatidylglycerophosphate (PGP). Sixth, phosphatidylglycerophosphatase and protein-tyrosine phosphatase dephosphorylates PGP to form phosphatidylglycerol (PG). Last, cardiolipin synthase catalyzes the synthesis of cardiolipin by transferring a phosphatidyl group from a second CDP-diacylglycerol to PG. It requires a divalent metal cation cofactor. Newly synthesized cardiolipins undergo remodeling, a process carried out by the enzyme tafazzin. A mutated tafazzin gene disrupts this post-synthetic remodeling and causes Barth syndrome (BTHS), an X-linked human disease (PMID: 16973164). BTHS patients seem to lack acyl specificity and consequently, many potential cardiolipin species can exist (PMID: 16226238).

Reactions and transport
1. NADH + Dihydroxyacetone phosphate + Hydrogen Ion => NAD + Glycerol 3-phosphate; enzyme: Glycerol-3-phosphate dehydrogenase [NAD(+)], cytoplasmic (GPD1)
2. Isotetradecanoyl-CoA + Glycerol 3-phosphate => Coenzyme A + LPA(i-14:0/0:0); enzyme: Glycerol-3-phosphate acyltransferase 1, mitochondrial (GPAM)
3. LPA(i-14:0/0:0) + Isododecanoyl-CoA => Coenzyme A + PA(i-14:0/i-12:0); enzyme: 1-acyl-sn-glycerol-3-phosphate acyltransferase epsilon (AGPAT5)
4. PA(i-14:0/i-12:0) + Cytidine triphosphate => CDP-DG(i-14:0/i-12:0) + Pyrophosphate; enzyme: Phosphatidate cytidylyltransferase 2 (CDS2); EC 2.7.7.41
5. CDP-DG(i-14:0/i-12:0) + Glycerol 3-phosphate => Cytidine monophosphate + PGP(i-14:0/i-12:0); enzyme: CDP-diacylglycerol--glycerol-3-phosphate 3-phosphatidyltransferase, mitochondrial (PGS1); EC 2.7.8.5
6. Water + PGP(i-14:0/i-12:0) => PG(i-14:0/i-12:0) + Phosphate; enzyme: Phosphatidylglycerophosphatase and protein-tyrosine phosphatase 1 (PTPMT1)
7. PG(i-14:0/i-12:0) + CDP-DG(i-13:0/i-17:0) => Cytidine monophosphate + CL(i-14:0/i-12:0/i-13:0/i-17:0); enzyme: Cardiolipin synthase (CRLS1)

Linked pathways
Glycolysis via Dihydroxyacetone phosphate

Proteins
Phosphatidate cytidylyltransferase 2 (CDS2, O95674); Cardiolipin synthase (CRLS1, Q9UJA2); CDP-diacylglycerol--glycerol-3-phosphate 3-phosphatidyltransferase, mitochondrial (PGS1, Q32NB8); Glycerol-3-phosphate acyltransferase 1, mitochondrial (GPAM, Q9HCL2); Glycerol-3-phosphate dehydrogenase [NAD(+)], cytoplasmic (GPD1, P21695); Phosphatidylglycerophosphatase and protein-tyrosine phosphatase 1 (PTPMT1, Q8WUK0); 1-acyl-sn-glycerol-3-phosphate acyltransferase epsilon (AGPAT5, Q9NUQ2)

Metabolites
CDP-DG(i-13:0/i-17:0); CDP-DG(i-14:0/i-12:0); CL(i-14:0/i-12:0/i-13:0/i-17:0); Coenzyme A; Cytidine monophosphate; Cytidine triphosphate; Dihydroxyacetone phosphate; Glycerol 3-phosphate; Hydrogen Ion; Isododecanoyl-CoA; Isotetradecanoyl-CoA; LPA(i-14:0/0:0); NAD; NADH; PA(i-14:0/i-12:0); PG(i-14:0/i-12:0); PGP(i-14:0/i-12:0); Phosphate; Pyrophosphate; Water

References
PMID 16678169, PMID 21173190, PMID 22409430, PMID 18238778, PMID 16460752, PMID 24549054, PMID 7772607, PMID 14702039, PMID 17974005